One subsystem of AUG15_reduced_model_CF_ZeLa_P4_Bio144 (LewisLabUCSD/iCHO3K), a genome-scale metabolic model of an organism or community that the file does not name: 27 reactions and 28 genes.

- NADP+ + d-gluconate <=> H+ + NADPH + 5-dehydro-d-gluconate in the cytosol. 5-dehydro-D-gluconate reductase (EC 1.1.1, 1.1.1.69), no gene assigned.
- NAD+ + d-gluconate <=> H+ + NADH + 5-dehydro-d-gluconate in the cytosol. GapFill-R01738, encoded by Akr1b1 or Akr1b8.
- atp c10h12n5o13p3 [cytosol] + d-gluconate [cytosol] <=> H+ [cytosol] + adp c10h12n5o10p2 [cytosol] + 6-phospho-d-gluconate [endoplasmic reticulum]. Gluconokinase, encoded by Idnk or LOC103158792.
- 6-phospho-d-gluconate + NADP+ => co2 + NADPH + d-ribulose 5-phosphate(2-) in the endoplasmic reticulum. phosphogluconate dehydrogenase, endoplasmic reticulum (EC 1.1.1.351, 1.1.1.44), encoded by Pgd.
- alpha-d-ribose 5-phosphate <=> d-ribulose 5-phosphate(2-) in the endoplasmic reticulum. D-Ribose-5-phosphate ketol-isomerase Pentose phosphate pathway EC:5.3.1.6, encoded by LOC100763768 or Rpia or LOC100774704.
- d-glucose 6-phosphate + NAD+ <=> H+ + 6-phospho-d-glucono-1,5-lactone + NADH in the endoplasmic reticulum. glucose-6-phosphate dehydrogenase, endoplasmic reticulum, encoded by H6pd or G6pd.
- d-glucose 6-phosphate + NADP+ <=> H+ + 6-phospho-d-glucono-1,5-lactone + NADPH in the endoplasmic reticulum. glucose 6-phosphate dehydrogenase, endoplasmic reticulum, encoded by H6pd or G6pd.
- h2o + 6-phospho-d-glucono-1,5-lactone => H+ + 6-phospho-d-gluconate in the endoplasmic reticulum. 6-phosphogluconolactonase, endoplasmic reticulum (EC 3.1.1.31), encoded by H6pd.
- 3 NADP+ + 3 d-glucose 6-phosphate => 3 H+ + 3 NADPH + 3 6-phospho-d-glucono-1,5-lactone in the cytosol. Glucose 6-Phosphate Dehydrogenase (EC 1.1.1.363, 1.1.1.49), encoded by G6pd.
- h2o + 6-phospho-d-glucono-1,5-lactone => H+ + 6-phospho-d-gluconate in the cytosol. 6-phosphogluconolactonase (EC 3.1.1.31), encoded by Pgls.
- NAD+ + 6-phospho-d-gluconate <=> NADH + co2 + d-ribulose 5-phosphate(2-) in the cytosol. GAUGE-R10221, encoded by Pgd.
- alpha-d-ribose 5-phosphate <=> d-ribulose 5-phosphate(2-) in the cytosol. ribose-5-phosphate isomerase (EC 5.3.1.6), encoded by LOC100763768 or Rpia or LOC100774704.
- NADP+ + 6-phospho-d-gluconate => co2 + NADPH + d-ribulose 5-phosphate(2-) in the cytosol. phosphogluconate dehydrogenase (EC 1.1.1.351, 1.1.1.44), encoded by Pgd.
- NAD+ + l-gulonate <=> H+ + NADH + 3-dehydro-l-gulonate in the cytosol. L-gulonate 3-dehydrogenase (EC 1.1.1.45), encoded by Cryl1.
- H+ + 3-dehydro-l-gulonate => co2 + l-xylulose in the cytosol. dehydro-L-gulonate decarboxylase (EC 4.1.1.34), no gene assigned.
- H+ + NADPH + l-xylulose <=> NADP+ + xylitol c5h12o5 in the cytosol. xylulose reductase (EC 1.1.1.10), encoded by Dcxr.
- H+ + NADPH + aldehydo-d-xylose <=> NADP+ + xylitol c5h12o5 in the cytosol. Xylitol:NADP+ Oxidoreductase, encoded by Akr1b1 or Akr1b8 or LOC100757262 or LOC100758120.
- NAD+ + xylitol c5h12o5 <=> H+ + NADH + d-xylulose in the cytosol. xylitol dehydrogenase (D-xyulose-forming), no gene assigned.
- atp c10h12n5o13p3 + d-xylulose => H+ + adp c10h12n5o10p2 + d-xylulose 5-phosphate(2-) in the cytosol. xylulokinase (EC 2.7.1.17), encoded by Xylb.
- alpha-d-ribose 5-phosphate + d-xylulose 5-phosphate(2-) <=> glyceraldehyde 3-phosphate + sedoheptulose 7-phosphate in the cytosol. transketolase (EC 2.2.1.1), encoded by Tktl1 or Tkt or Tktl2.
- glyceraldehyde 3-phosphate + sedoheptulose 7-phosphate <=> d-fructose 6-phosphate + d-erythrose 4-phosphate in the cytosol. transaldolase (EC 2.2.1.2), encoded by Taldo1 or LOC100773203.
- d-xylulose 5-phosphate(2-) + d-erythrose 4-phosphate <=> d-fructose 6-phosphate + glyceraldehyde 3-phosphate in the cytosol. transketolase (EC 2.2.1.1), encoded by Tktl1 or Tkt or Tktl2.
- alpha-d-ribose 1-phosphate <=> alpha-d-ribose 5-phosphate in the cytosol. phosphopentomutase (EC 5.4.2, 5.4.2.2, 5.4.2.7), encoded by Pgm1 or Pgm2.
- atp c10h12n5o13p3 + alpha-d-ribose 5-phosphate <=> amp c10h12n5o7p + H+ + 5-phospho-alpha-d-ribose 1-diphosphate in the cytosol. phosphoribosylpyrophosphate synthetase (EC 2.7.6.1), encoded by Prps2 or LOC100759137 or Prps1 or LOC100762070.
- 2-deoxy-d-ribose 1-phosphate <=> 2-deoxy-d-ribose 5-phosphate in the cytosol. 2-Deoxy-D-ribose 1-phosphate 1,5-phosphomutase Pentose phosphate pathway EC:5.4.2.7, encoded by Pgm2.
- 2-deoxy-d-ribose 5-phosphate => acetaldehyde + glyceraldehyde 3-phosphate in the cytosol. deoxyribose-phosphate aldolase (EC 4.1.2.4), encoded by Dera.
- atp c10h12n5o13p3 + d-gluconate => H+ + adp c10h12n5o10p2 + 6-phospho-d-gluconate in the cytosol. Gluconokinase, encoded by Idnk or LOC103158792.

Genes: Idnk, LOC103158792, Dera, H6pd, G6pd, Akr1b1, Akr1b8, Pgd, Cryl1, LOC100757262, LOC100758120, Pgls, Pgm1, Pgm2, Prps2, LOC100759137, Prps1, LOC100762070, LOC100763768, Rpia, LOC100774704, Taldo1, LOC100773203, Tktl1, Tkt, Tktl2, Xylb, Dcxr

Subsystem: PENTOSE PHOSPHATE PATHWAY